One subsystem of AGORA2 Enterococcus faecalis 599, a genome-scale metabolic model of Enterococcus faecalis 599, version 2.01: 5 reactions and 8 genes.

1. CMP-N-acetylneuraminate:alpha-N-acetylneuraminyl-2,3-beta-D-galactoside alpha-2,8-N-acetylneuraminyltransferase
   CMP-N-acetyl-beta-neuraminate(2-) + alpha-N-acetylneuraminosyl-(2->3)-beta-D-galactosyl-(1->4)-beta-D-glucosylceramide(1-) <-> CMP + GD3 + proton  (cytosol)
   Genes: HMPREF1327_RS04725

2. CMP-N-acetylneuraminate:alpha-N-acetylneuraminyl-2,3-beta-D-galactoside alpha-2,8-N-acetylneuraminyltransferase
   alpha-N-Acetylneuraminyl-2,3-beta-D-galactosyl-R + CMP-N-acetyl-beta-neuraminate(2-) <-> alpha-N-Acetylneuraminyl-2,8-alpha-N-acetylneuraminyl-2,3-beta-D- galactosyl-R + CMP + proton  (cytosol)
   Genes: HMPREF1327_RS04725

3. Acylneuraminyl hydrolase
   N-acetylneuraminate + GT1b <-> GQ1 + Water  (cytosol)
   Genes: HMPREF1327_RS14330 or HMPREF1327_RS18600 or HMPREF1327_RS06020 or WP_033627099.1 or HMPREF1327_RS06045

4. Acylneuraminyl hydrolase
   N-acetylneuraminate + D-galactosyl-N-acylsphingosine + proton <-> N-Acetylneuraminyl-Galactosylceramide + Water  (cytosol)
   Genes: HMPREF1327_RS14330 or HMPREF1327_RS18600 or HMPREF1327_RS06020 or HMPREF1327_RS06045 or WP_033627099.1

5. D-Galactosyl-N-acetyl-D-galactosaminyl-(N-acetylneuraminyl)-D- galactosyl-D-glucosylceramide galactohydrolase
   ganglioside GM1 + Water <-> N-Acetyl-D-galactosaminyl-1,4-beta-N-acetylneuraminyl-2,3-alpha-D- galactosyl-1,4-beta-D-glucosylceramide + D-Galactose  (cytosol)
   Genes: HMPREF1327_RS13390 or WP_002378410.1

Genes: HMPREF1327_RS04725, HMPREF1327_RS14330, HMPREF1327_RS18600, HMPREF1327_RS06020, WP_033627099.1, HMPREF1327_RS06045, HMPREF1327_RS13390, WP_002378410.1

Subsystem: N-glycan degradation